One subsystem of Psychrobacter_sp__S18_bc14__testmultiplegenomes_RAST_fbamodel_SEED_model (TheMEMOLab/SalmonMicrobialGenomeAtlas_SMGA), a genome-scale metabolic model of Psychrobacter sp.: 14 reactions and 26 genes.
The model file names no subsystems; reactions are grouped by the subsystem or pathway that their identifiers have in BiGG, VMH, KEGG or MetaCyc, so a group may be only a fragment of its pathway.

- 2-Oxoglutarate + L-histidinol-phosphate ⇌ L-Glutamate + imidazole acetol-phosphate in the cytosol_0. 5-Amino-2-oxopentanoate:2-oxoglutarate aminotransferase (EC 2.6.1.9), encoded by Psychrobacter_sp._S18_bc14__testmultiplegenomes.RAST.CDS.1915 and Psychrobacter_sp._S18_bc14__testmultiplegenomes.RAST.CDS.746.
- L-Glutamate + Formamide → H2O + N-Formimino-L-glutamate in the cytosol_0. N-Formimino-L-glutamate formiminohydrolase (EC 3.5.3.8), encoded by Psychrobacter_sp._S18_bc14__testmultiplegenomes.RAST.CDS.1548 or Psychrobacter_sp._S18_bc14__testmultiplegenomes.RAST.CDS.1549.
- ATP + PRPP → PPi + H+ + Phosphoribosyl-ATP in the cytosol_0. 1 5 phospho D ribosyl ATP diphosphate phospho alpha D ribosyl transferase (EC 2.4.2.17), encoded by (Psychrobacter_sp._S18_bc14__testmultiplegenomes.RAST.CDS.1407 or Psychrobacter_sp._S18_bc14__testmultiplegenomes.RAST.CDS.1406) or Psychrobacter_sp._S18_bc14__testmultiplegenomes.RAST.CDS.1918.
- H2O + Phosphoribosyl-ATP → PPi + 2 H+ + Phosphoribosyl-AMP in the cytosol_0. Phosphoribosyl-ATP pyrophosphohydrolase (EC 3.6.1.31), encoded by Psychrobacter_sp._S18_bc14__testmultiplegenomes.RAST.CDS.2067.
- H2O + Phosphoribosyl-AMP ⇌ phosphoribosylformiminoaicar-phosphate in the cytosol_0. 1-(5-phospho-D-ribosyl)-AMP 1,6-hydrolase (EC 3.5.4.19), encoded by Psychrobacter_sp._S18_bc14__testmultiplegenomes.RAST.CDS.2067.
- H+ + phosphoribosylformiminoaicar-phosphate ⇌ phosphoribulosylformimino-AICAR-phosphate in the cytosol_0. N 5 Phospho D ribosylformimino 5 amino 1 5 phospho D ribosyl 4 imidazolecarboxamide ketol isomerase (EC 5.3.1.16), encoded by Psychrobacter_sp._S18_bc14__testmultiplegenomes.RAST.CDS.2232 or Psychrobacter_sp._S18_bc14__testmultiplegenomes.RAST.CDS.2231.
- L-Glutamine + phosphoribulosylformimino-AICAR-phosphate → L-Glutamate + 2 H+ + D-erythro-imidazol-glycerol-phosphate + AICAR in the cytosol_0. Imidazole-glycerol-3-phosphate synthase (EC 2.4.2.-, 4.1.3.-, 4.3.2.10), encoded by Psychrobacter_sp._S18_bc14__testmultiplegenomes.RAST.CDS.2260 or Psychrobacter_sp._S18_bc14__testmultiplegenomes.RAST.CDS.2182.
- D-erythro-imidazol-glycerol-phosphate → H2O + imidazole acetol-phosphate in the cytosol_0. D-erythro-1-(Imidazol-4-yl)glycerol 3-phosphate hydro-lyase (EC 4.2.1.19), encoded by Psychrobacter_sp._S18_bc14__testmultiplegenomes.RAST.CDS.2261.
- NAD + L-Histidinol ⇌ NADH + H+ + L-Histidinal in the cytosol_0. L-Histidinol:NAD+ oxidoreductase (EC 1.1.1.23), encoded by Psychrobacter_sp._S18_bc14__testmultiplegenomes.RAST.CDS.1917 or Psychrobacter_sp._S18_bc14__testmultiplegenomes.RAST.CDS.1916.
- H2O + NAD + L-Histidinal → NADH + 2 H+ + L-Histidine in the cytosol_0. L-Histidinal:NAD+ oxidoreductase (EC 1.1.1.23), encoded by Psychrobacter_sp._S18_bc14__testmultiplegenomes.RAST.CDS.1916 or Psychrobacter_sp._S18_bc14__testmultiplegenomes.RAST.CDS.1917.
- L-Histidine → NH3 + Urocanate in the cytosol_0. L histidine ammonia lyase urocanate forming (EC 4.3.1.3), encoded by Psychrobacter_sp._S18_bc14__testmultiplegenomes.RAST.CDS.1547.
- H+ + 4-Imidazolone-5-propanoate ⇌ H2O + Urocanate in the cytosol_0. 4,5-Dihydro-4-oxo-5-imidazolepropanoate hydro-lyase (EC 4.2.1.49), encoded by Psychrobacter_sp._S18_bc14__testmultiplegenomes.RAST.CDS.1542 or Psychrobacter_sp._S18_bc14__testmultiplegenomes.RAST.CDS.1541 or Psychrobacter_sp._S18_bc14__testmultiplegenomes.RAST.CDS.1543 or Psychrobacter_sp._S18_bc14__testmultiplegenomes.RAST.CDS.1540.
- H2O + H+ + 4-Imidazolone-5-propanoate → N-Formimino-L-glutamate in the cytosol_0. 4-imidazolone-5-propanoate amidohydrolase (EC 3.5.2.7), encoded by Psychrobacter_sp._S18_bc14__testmultiplegenomes.RAST.CDS.1550.
- H2O + NAD + Imidazole acetaldehyde → NADH + 2 H+ + 4-Imidazoleacetate in the cytosol_0. Imidazole acetaldehyde:NAD+ oxidoreductase (EC 1.2.1.3), encoded by Psychrobacter_sp._S18_bc14__testmultiplegenomes.RAST.CDS.932 or Psychrobacter_sp._S18_bc14__testmultiplegenomes.RAST.CDS.241 or Psychrobacter_sp._S18_bc14__testmultiplegenomes.RAST.CDS.1432 or Psychrobacter_sp._S18_bc14__testmultiplegenomes.RAST.CDS.354 or Psychrobacter_sp._S18_bc14__testmultiplegenomes.RAST.CDS.355.

Subsystem: Histidine metabolism